Amborella_trichopoda_SEED_model (dengxiao01/model_contorl): superpathway of branched chain amino acid biosynthesis
Organism: Amborella trichopoda
4 reactions and 2 genes.
The model file names no subsystems; reactions are grouped by the subsystem or pathway that their identifiers have in BiGG, VMH, KEGG or MetaCyc, so a group may be only a fragment of its pathway.

reaction | equation | compartment | EC | gene rule | PMID
acetohydroxy acid reductoisomerase d0 | NADP + 2,3-dihydroxy-isovalerate ⇌ NADPH + H+ + (2S)-2-hydroxy-2-methyl-3-oxobutanoate | stroma_0 | 1.1.1.86 | evm_27.model.AmTr_v1.0_scaffold00021.42 | -
2,3-dihydroxy-3-methylvalerate dehydrogenase (isomerizing) | NADP + 2,3-Dihydroxy-3-methylvalerate ⇌ NADPH + H+ + 2-Aceto-2-hydroxybutanoate | stroma_0 | 1.1.1.86 | evm_27.model.AmTr_v1.0_scaffold00021.42 | -
alpha beta dihydroxyisovalerate dehydratase | 2,3-dihydroxy-isovalerate → H2O + 3-Methyl-2-oxobutanoate | cytosol_0 | 4.2.1.9 | evm_27.model.AmTr_v1.0_scaffold00039.45 | -
alpha beta dihydroxyisovalerate dehydratase d0 | 2,3-dihydroxy-isovalerate → H2O + 3-Methyl-2-oxobutanoate | stroma_0 | 4.2.1.9 | evm_27.model.AmTr_v1.0_scaffold00039.45 | -